Glycolysis / Gluconeogenesis - Pseudomonas sp. DY-1
KEGG pathway psdy00010
Organism: Pseudomonas sp. DY-1 (Prokaryotes > Bacteria > other Gammaproteobacteria > Pseudomonas)
Derived from the reference map by orthology, which does not show that the pathway is active here.
Only part of this genome's gene assignments is listed here.
Class: Metabolism > Carbohydrate metabolism

Glycolysis is the process of converting glucose into pyruvate and generating small amounts of ATP (energy) and NADH (reducing power). It is a central pathway that produces important precursor metabolites: six-carbon compounds of glucose-6P and fructose-6P and three-carbon compounds of glycerone-P, glyceraldehyde-3P, glycerate-3P, phosphoenolpyruvate, and pyruvate. Acetyl-CoA, another important precursor metabolite, is produced by oxidative decarboxylation of pyruvate. When the enzyme genes of this pathway are examined in completely sequenced genomes, the reaction steps of three-carbon compounds from glycerone-P to pyruvate form a conserved core module, which is found in almost all organisms and which sometimes contains operon structures in bacterial genomes. Gluconeogenesis is a synthesis pathway of glucose from noncarbohydrate precursors. It is essentially a reversal of glycolysis with minor variations of alternative paths.

Pyruvate oxidation, pyruvate => acetyl-CoA (module M00307, complete in this genome)
(1) Pyruvate + Thiamin diphosphate => 2-(alpha-Hydroxyethyl)thiamine diphosphate. Pyruvate + Thiamin diphosphate <=> 2-(alpha-Hydroxyethyl)thiamine diphosphate + CO2 (R00014, EC 1.2.4.1). Catalysed by pyruvate dehydrogenase E1 component: aceE (D6Z43_22215).
(2) 2-(alpha-Hydroxyethyl)thiamine diphosphate + Enzyme N6-(lipoyl)lysine <=> [Dihydrolipoyllysine-residue acetyltransferase] S-acetyldihydrolipoyllysine + Thiamin diphosphate (R03270, EC 1.2.4.1). Catalysed by pyruvate dehydrogenase E1 component: aceE.
(3) [Dihydrolipoyllysine-residue acetyltransferase] S-acetyldihydrolipoyllysine <=> Acetyl-CoA + Enzyme N6-(dihydrolipoyl)lysine. Acetyl-CoA + Enzyme N6-(dihydrolipoyl)lysine <=> CoA + [Dihydrolipoyllysine-residue acetyltransferase] S-acetyldihydrolipoyllysine (R02569, EC 2.3.1.12). Catalysed by pyruvate dehydrogenase E2 component (dihydrolipoyllysine-residue acetyltransferase): aceF (D6Z43_22210).
* Alternative to steps 1-3: Pyruvate => Acetyl-CoA. Pyruvate + CoA + NAD+ <=> Acetyl-CoA + CO2 + NADH + H+ (R00209, EC 1.2.1.104). Catalysed by pyruvate dehydrogenase E1 component: aceE; dihydrolipoyl dehydrogenase: lpdA (D6Z43_07385), lpdA (D6Z43_08995); pyruvate dehydrogenase E2 component (dihydrolipoyllysine-residue acetyltransferase): aceF.
(4) Enzyme N6-(dihydrolipoyl)lysine <=> Enzyme N6-(lipoyl)lysine. Enzyme N6-(dihydrolipoyl)lysine + NAD+ <=> Enzyme N6-(lipoyl)lysine + NADH + H+ (R07618, EC 1.8.1.4). Catalysed by dihydrolipoyl dehydrogenase: lpdA.

Further reactions
* Phosphoenolpyruvate => Pyruvate. ATP + Pyruvate <=> ADP + Phosphoenolpyruvate (R00200, EC 2.7.1.40). Catalysed by pyruvate kinase: pyk (D6Z43_10485), pyk (D6Z43_25445).
* Acetaldehyde <=> Acetate. Acetaldehyde + NADP+ + H2O <=> Acetate + NADPH + H+ (R00711, EC 1.2.1.-). Catalysed by aldehyde dehydrogenase: D6Z43_05410, D6Z43_16110.

Modules complete in this genome
* Pyruvate oxidation, pyruvate => acetyl-CoA (M00307)
